Phenylalanine, tyrosine and tryptophan biosynthesis in Loigolactobacillus coryniformis subsp. coryniformis CECT 5711
Subsystem of Lactobacillus coryniformis subsp. coryniformis CECT 5711 (Tjmoutinho/Lactobacillus), a genome-scale metabolic model of Loigolactobacillus coryniformis subsp. coryniformis CECT 5711. It holds 16 reactions and 15 genes.
The model file names no subsystems; reactions are grouped by the subsystem or pathway that their identifiers have in BiGG, VMH, KEGG or MetaCyc, so a group may be only a fragment of its pathway.

1. ATP:shikimate 3-phosphotransferase, EC 2.7.1.71
   ATP + Shikimate ⇌ ADP + H+ + 3-phosphoshikimate  (cytosol)
   Genes: 1185325_._3_._peg_._53

2. Phosphoenolpyruvate:3-phosphoshikimate 5-O-(1-carboxyvinyl)-transferase, EC 2.5.1.19
   Phosphoenolpyruvate + 3-phosphoshikimate → Phosphate + 5-O--1-Carboxyvinyl-3-phosphoshikimate  (cytosol)

3. 5-O-(1-Carboxyvinyl)-3-phosphoshikimate phosphate-lyase (chorismate-forming), EC 4.2.3.5
   5-O--1-Carboxyvinyl-3-phosphoshikimate → Phosphate + Chorismate  (cytosol)
   Genes: 1185325_._3_._peg_._1002

4. Chorismate pyruvate-lyase (amino-accepting), EC 4.1.3.27
   L-Glutamine + Chorismate → Pyruvate + L-Glutamate + H+ + Anthranilate  (cytosol)
   Genes: 1185325_._3_._peg_._799 and 1185325_._3_._peg_._800

5. N-(5-Phospho-D-ribosyl)anthranilate:pyrophosphate phosphoribosyl-transferase, EC 2.4.2.18
   Anthranilate + PRPP → PPi + H+ + N-5-phosphoribosyl-anthranilate  (cytosol)
   Genes: 1185325_._3_._peg_._801

6. N-(5-Phospho-beta-D-ribosyl)anthranilate ketol-isomerase, EC 5.3.1.24
   N-5-phosphoribosyl-anthranilate ⇌ 1-(2-carboxyphenylamino)-1-deoxyribulose 5-phosphate  (cytosol)
   Genes: 1185325_._3_._peg_._803

7. 1-(2-Carboxyphenylamino)-1-deoxy-D-ribulose-5-phosphate carboxy-lyase(cyclizing), EC 4.1.1.48
   H+ + 1-(2-carboxyphenylamino)-1-deoxyribulose 5-phosphate → H2O + CO2 + Indoleglycerol phosphate  (cytosol)
   Genes: 1185325_._3_._peg_._802

8. (1S,2R)-1-C-(indol-3-yl)glycerol 3-phosphate D-glyceraldehyde-3-phosphate-lyase, EC 4.1.2.8, 4.2.1.20
   Indoleglycerol phosphate ⇌ Glyceraldehyde3-phosphate + indol  (cytosol)
   Genes: (1185325_._3_._peg_._804 and 1185325_._3_._peg_._805) or 1185325_._3_._peg_._212

9. L-serine hydro-lyase (adding indole; L-tryptophan-forming), EC 4.2.1.122, 4.2.1.20
   L-Serine + indol → H2O + L-Tryptophan  (cytosol)
   Genes: (1185325_._3_._peg_._804 and 1185325_._3_._peg_._805) or 1185325_._3_._peg_._212

10. chorismate pyruvate-lyase (amino-accepting; anthranilate-forming), EC 4.1.3.27
   NH3 + Chorismate → H2O + Pyruvate + H+ + Anthranilate  (cytosol)
   Genes: 1185325_._3_._peg_._799 and 1185325_._3_._peg_._800

11. Prephenate:NAD+ oxidoreductase(decarboxylating), EC 1.3.1.12
   NAD + Prephenate → NADH + CO2 + p-hydroxyphenylpyruvate  (cytosol)
   Genes: 1185325_._3_._peg_._54

12. Prephenate:NADP+ oxidoreductase(decarboxylating), EC 1.3.1.13
   NADP + Prephenate → NADPH + CO2 + p-hydroxyphenylpyruvate  (cytosol)
   Genes: 1185325_._3_._peg_._54

13. Shikimate:NADP+ 3-oxidoreductase, EC 1.1.1.25, 1.1.1.282
   NADP + Shikimate ⇌ NADPH + H+ + 3-Dehydroshikimate  (cytosol)
   Genes: 1185325_._3_._peg_._1187

14. Phosphoenolpyruvate:D-erythrose-4-phosphate C-(1-carboxyvinyl)transferase (phosphate hydrolysing, 2-carboxy-2-oxoethyl-forming), EC 2.5.1.54, 4.1.2.15
   H2O + Phosphoenolpyruvate + D-Erythrose4-phosphate → Phosphate + DAHP  (cytosol)
   Genes: 1185325_._3_._peg_._1186

15. 2-Dehydro-3-deoxy-D-arabino-heptonate 7-phosphate phosphate-lyase (cyclyzing), EC 4.2.3.4
   DAHP → Phosphate + 5-Dehydroquinate  (cytosol)
   Genes: 1185325_._3_._peg_._1185

16. 3-Dehydroquinate hydro-lyase, EC 4.2.1.10
   5-Dehydroquinate → H2O + 3-Dehydroshikimate  (cytosol)
   Genes: 1185325_._3_._peg_._869